Ribosome - Chlamydia trachomatis G/9301
KEGG pathway ctv03010
Organism: Chlamydia trachomatis G/9301 (Prokaryotes > Bacteria > Chlamydiota > Chlamydia)
Genes are placed on KEGG's reference pathway by orthology. The organism may not use every step.
Class: Genetic Information Processing > Translation

[Genes]
* rpsA (CTG9301_00505): 30S ribosomal protein S1 [K02945]
* rpsB (CTG9301_03600): 30S ribosomal protein S2 [K02967]
* rpsC (CTG9301_02750): 30S ribosomal protein S3 [K02982]
* rpsD (CTG9301_03305): 30S ribosomal protein S4 [K02986]
* rpsE (CTG9301_02700): 30S ribosomal protein S5 [K02988]
* rpsF (CTG9301_04255): 30S ribosomal protein S6 [K02990]
* CTG9301_02280: 30S ribosomal protein S7 [K02992]
* rpsH (CTG9301_02715): 30S ribosomal protein S8 [K02994]
* rpsI (CTG9301_00650): 30S ribosomal protein S9 [K02996]
* rpsJ (CTG9301_02270): 30S ribosomal protein S10 [K02946]
* CTG9301_02680: 30S ribosomal protein S11 [K02948]
* rpsL (CTG9301_02285): 30S ribosomal protein S12 [K02950]
* rpsM (CTG9301_02685): 30S ribosomal protein S13 [K02952]
* rpsN (CTG9301_04175): 30S ribosomal protein S14 [K02954]
* rpsO (CTG9301_04495): 30S ribosomal protein S15 [K02956]
* rpsP (CTG9301_00140): 30S ribosomal protein S16 [K02959]
* rpsQ (CTG9301_02735): 30S ribosomal protein S17 [K02961]
* rpsR (CTG9301_04260): 30S ribosomal protein S18 [K02963]
* rpsS (CTG9301_02760): 30S ribosomal protein S19 [K02965]
* rpsT (CTG9301_03255): 30S ribosomal protein S20 [K02968]
* rpsU (CTG9301_01760): 30S ribosomal protein S21 [K02970]
* rplA (CTG9301_01625): 50S ribosomal protein L1 [K02863]
* rplB (CTG9301_02765): 50S ribosomal protein L2 [K02886]
* rplC (CTG9301_02780): 50S ribosomal protein L3 [K02906]
* rplD (CTG9301_02775): 50S ribosomal protein L4 [K02926]
* rplE (CTG9301_02720): 50S ribosomal protein L5 [K02931]
* rplF (CTG9301_02710): 50S ribosomal protein L6 [K02933]
* rplL (CTG9301_01615): 50S ribosomal protein L7/L12 [K02935]
* rplI (CTG9301_04265): 50S ribosomal protein L9 [K02939]
* rplJ (CTG9301_01620): 50S ribosomal protein L10 [K02864]
* rplK (CTG9301_01630): 50S ribosomal protein L11 [K02867]
* rplM (CTG9301_00645): 50S ribosomal protein L13 [K02871]
* rplN (CTG9301_02730): 50S ribosomal protein L14 [K02874]
* rplO (CTG9301_02695): 50S ribosomal protein L15 [K02876]
* rplP (CTG9301_02745): 50S ribosomal protein L16 [K02878]
* rplQ (CTG9301_02670): 50S ribosomal protein L17 [K02879]
* rplR (CTG9301_02705): 50S ribosomal protein L18 [K02881]
* rplS (CTG9301_00150): 50S ribosomal protein L19 [K02884]
* rplT (CTG9301_04450): 50S ribosomal protein L20 [K02887]
* rplU (CTG9301_02175): 50S ribosomal protein L21 [K02888]
* rplV (CTG9301_02755): 50S ribosomal protein L22 [K02890]
* rplW (CTG9301_02770): 50S ribosomal protein L23 [K02892]
* rplX (CTG9301_02725): 50S ribosomal protein L24 [K02895]
* CTG9301_04245: 50S ribosomal protein L25/general stress protein Ctc [K02897]
* rpmA (CTG9301_02170): 50S ribosomal protein L27 [K02899]
* rpmB (CTG9301_00445): 50S ribosomal protein L28 [K02902]
* CTG9301_02740: 50S ribosomal protein L29 [K02904]
* rpmE2 (CTG9301_00120): 50S ribosomal protein L31 type B [K02909]
* rpmF (CTG9301_04305): 50S ribosomal protein L32 [K02911]
* rpmG (CTG9301_00775): 50S ribosomal protein L33 [K02913]
* rpmI (CTG9301_04445): 50S ribosomal protein L35 [K02916]
* rpmJ (CTG9301_04170): 50S ribosomal protein L36 [K02919]
* CTG9301_r04760: 16S ribosomal RNA [K01977]
* CTG9301_r04762: 16S ribosomal RNA [K01977]
* CTG9301_r04764: 23S ribosomal RNA [K01980]
* CTG9301_r04766: 23S ribosomal RNA [K01980]
* CTG9301_r04756: 5S ribosomal RNA [K01985]
* CTG9301_r04758: 5S ribosomal RNA [K01985]
